GCA_003086385 (mjrimon/Sulfolobus-panGEM): Glycolysis / Gluconeogenesis
Organism: an organism or community that the file does not name
4 reactions.
The model file names no subsystems; reactions are grouped by the subsystem or pathway that their identifiers have in BiGG, VMH, KEGG or MetaCyc, so a group may be only a fragment of its pathway.

- 2-Phospho-D-glycerate <-> H2O + Phosphoenolpyruvate in the cytosol. 2-phospho-D-glycerate hydro-lyase (phosphoenolpyruvate-forming) (EC 4.2.1.11), no gene assigned. KEGG R00658; MetaNetX MNXR97932.
- Glucose-1-phosphate <-> D-glucose-6-phosphate in the cytosol. alpha-D-Glucose 1-phosphate 1,6-phosphomutase (EC 5.4.2.2, 5.4.2.5), no gene assigned. KEGG R08639; MetaNetX MNXR102548.
- NAD + Phosphate + Glyceraldehyde3-phosphate <-> H+ + NADH + 1,3-Bisphospho-D-glycerate in the cytosol. D-Glyceraldehyde-3-phosphate:NAD+ oxidoreductase(phosphorylating) (EC 1.2.1.12), no gene assigned. KEGG R01061; MetaNetX MNXR100040.
- ATP + 3-Phosphoglycerate <-> ADP + 1,3-Bisphospho-D-glycerate in the cytosol. ATP:3-phospho-D-glycerate 1-phosphotransferase (EC 2.7.2.3), no gene assigned. KEGG R01512; MetaNetX MNXR102538.